AGORA2 Enterococcus faecium E3346: genome-scale metabolic model of Enterococcus faecium E3346 (version 2.01)
AGORA2 reconstructs the metabolism of human-associated microbes: drafts from KBase/ModelSEED refined with the DEMETER pipeline (Heinken et al. 2023, PMID 36658342).

The model has 1073 reactions, 952 metabolites and 740 genes. Metabolites by compartment: cytosol 801, extracellular space 151.

Subsystems (reactions, genes):
- Exchange/demand reaction: 164, 114
- Transport, extracellular: 157, 185
- Glycerophospholipid metabolism: 112, 19
- Fatty acid synthesis: 101, 6
- Cell wall biosynthesis: 58, 28
- Nucleotide interconversion: 57, 31
- Glycolysis/gluconeogenesis: 29, 38
- Pentose phosphate pathway: 23, 21
- Pyrimidine synthesis: 22, 15
- Ubiquinone and other terpenoid-quinone biosynthesis: 19, 1
- Pyruvate metabolism: 18, 20
- Peptide metabolism: 18, 3
- Arginine and proline metabolism: 13, 15
- Methionine and cysteine metabolism: 12, 17
- Terpenoid backbone biosynthesis: 12, 6
- Pentose and glucuronate interconversions: 11, 10
- Aminosugar metabolism: 11, 11
- Purine synthesis: 11, 12
- Phenylalanine metabolism: 11, 13
- Folate metabolism: 11, 12
- Fructose and mannose metabolism: 11, 12
- Galactose metabolism: 10, 13
- NAD metabolism: 10, 8
- CoA synthesis: 9, 10
- Starch and sucrose metabolism: 9, 13
- Glycine, serine, alanine, and threonine metabolism: 8, 8
- Lysine metabolism: 7, 6
- Purine catabolism: 7, 6
- Vitamin B12 metabolism: 7, 2
- Valine, leucine, and isoleucine metabolism: 7, 4
- Plant polysaccharide degradation: 7, 3
- Pyrimidine catabolism: 7, 6
- Alanine and aspartate metabolism: 6, 8
- Reactions with no subsystem: 6, 6
- Tyrosine metabolism: 5, 8
- Glutamate metabolism: 5, 5
- Glutathione metabolism: 5, 6
- Squalene and cholesterol synthesis: 5, 5
- Citric acid cycle: 5, 5
- Thiamine metabolism: 5, 7
- Propanoate metabolism: 4, 4
- Nucleotide salvage pathway: 4, 4
- Drug metabolism: 4, 2
- Cholesterol metabolism: 4, 4
- Vitamin B6 metabolism: 4, 5
- Vitamin B2 metabolism: 4, 7
- Bile acid metabolism: 4, 1
- Glyoxylate and dicarboxylate metabolism: 3, 2
- Inositol phosphate metabolism: 3, 1
- ROS detoxification: 3, 4
- Benzoate degradation: 2, 2
- Butanoate metabolism: 2, 1
- Fatty acid oxidation: 2, 4
- Nucleotide sugar metabolism: 2, 3
- Urea cycle: 2, 1
- Others: 2, 5
- Biotin metabolism: 1, 3
- Heme synthesis: 1, 1
- Heparan sulfate degradation: 1, 2
- tRNA Charging: 1, 1
- Miscellaneous: 1, 0
- Selenoamino acid metabolism: 1, 1
- Biosynthesis of siderophore group nonribosomal peptides: 1, 1
- Aminophosphonate metabolism: 1, 1
- Oxidative phosphorylation: 1, 1
- Lipoate metabolism: 1, 1
- Lipopolysaccharide biosynthesis: 1, 1
- Sulfur metabolism: 1, 2
- Unassigned: 1, 2